Exchange/demand reaction in Staphylococcus aureus M0489
Subsystem of AGORA2 Staphylococcus aureus M0489, a genome-scale metabolic model of Staphylococcus aureus M0489, version 2.01. It holds 183 reactions and 114 genes.

1. Demand for ATP, Cytosolic (DM_atp_c_)
   ATP + H2O → ADP + H+ + phosphate  (cytosol)

2. DNA replication (dreplication)
   → DNA replication  (cytosol)
   Genes: U1A_RS13915 and U1A_RS14925 and U1A_RS16895 and U1A_RS18040 and U1A_RS14405 and U1A_RS04285 and U1A_RS15895 and U1A_RS16805 and U1A_RS14020 and U1A_RS10395 and unknown gene and (U1A_RS09930 or U1A_RS12195 or U1A_RS04880 or U1A_RS14090 or U1A_RS14095) and U1A_RS18035 and U1A_RS16340 and U1A_RS16220 and U1A_RS14930 and unknown gene and U1A_RS10355 and U1A_RS04290 and U1A_RS04310 and U1A_RS15890 and U1A_RS04305 and U1A_RS15490

3. Protein biosynthesis (pbiosynthesis)
   → Protein biosynthesis  (cytosol)
   Genes: U1A_RS05590 and U1A_RS05560 and U1A_RS05540 and U1A_RS10745 and U1A_RS16555 and U1A_RS13970 and U1A_RS05620 and U1A_RS11050 and U1A_RS05605 and U1A_RS05570 and U1A_RS05550 and U1A_RS05535 and U1A_RS16335 and U1A_RS10715 and U1A_RS05465 and U1A_RS05515 and U1A_RS05635 and U1A_RS10670 and U1A_RS05580 and U1A_RS05610 and U1A_RS13930 and U1A_RS16500 and U1A_RS04995 and U1A_RS05510 and U1A_RS10720 and (U1A_RS0103490 or U1A_RS10560) and U1A_RS05615 and U1A_RS10425 and U1A_RS16285 and U1A_RS18010 and U1A_RS05555 and U1A_RS10710 and U1A_RS05600 and U1A_RS05625 and U1A_RS09935 and (U1A_RS14840 or U1A_RS05565) and U1A_RS05495 and U1A_RS16630 and unknown gene and U1A_RS05505 and U1A_RS17025 and U1A_RS18020 and U1A_RS13825 and U1A_RS14435 and U1A_RS13545 and U1A_RS10520 and U1A_RS12855 and U1A_RS05470 and U1A_RS05595 and U1A_RS05630 and U1A_RS16560 and unknown gene and U1A_RS14520 and U1A_RS04280 and U1A_RS17170 and U1A_RS16785 and U1A_RS13490 and U1A_RS16975 and U1A_RS10660 and U1A_RS18015 and U1A_RS16800 and U1A_RS16780 and U1A_RS10750 and U1A_RS14340 and (U1A_RS18755 or U1A_RS16165 or U1A_RS14835) and U1A_RS05575 and U1A_RS15400 and U1A_RS16640 and U1A_RS05585 and U1A_RS04355 and U1A_RS16710 and unknown gene and U1A_RS09925 and U1A_RS13540 and U1A_RS04325 and U1A_RS05545 and U1A_RS14355

4. RNA transcription (rtranscription)
   → RNA transcription  (cytosol)
   Genes: U1A_RS05500 and U1A_RS14350 and U1A_RS08025 and unknown gene and U1A_RS15415 and U1A_RS04275 and U1A_RS10735 and U1A_RS08020 and unknown gene and U1A_RS14015 and U1A_RS16215 and U1A_RS10730 and U1A_RS14485

Boundary reactions, cytosol, leaves the system: 4-Hydroxy-benzyl alcohol; 5-deoxyribose; 5-Methylthio-D-ribose; S-Adenosyl-4-methylthio-2-oxobutanoate; Hydroquinone; Sodium; Biotin; 5-Deoxyadenosine; teichuronic acid (GlcA + GalNac, 45 repeating unit).

Boundary reactions, cytosol, both ways: 4,5-dihydroxy-2,3-pentanedione; Produced biomass; Peptidoglycan polymer (n-1 subunits); Sulfur.

Boundary reactions, extracellular space, both ways: 2-Oxobutanoate; 5-Aminosalicylic Acid (Mesalamine); 7-Aminoclonazepam; Acetate; N-Acetyl-5-Aminosalicylic Acid; Acetaldehyde; N-acetyl-D-glucosamine; N-Acetylisoniazid; N-acetylneuraminate; (R)-Acetoin; Adenine; Adenosine; Adenosylcobalamin; 2-Oxoglutarate; D-alanine; L-alanine; L-alanyl-L-aspartate; L-alanyl-L-glutamine; L-alanyl-L-glutamate; L-alanylglycine; L-alanyl-L-histidine; L-alanyl-L-leucine; L-alanyl-L-threonine; 7-Amino Nitrozepam; L-arabinose; Arbutin; L-arginine; Arsenobetaine; arsenite; arsenate; L-aspartate; Biotin; benzoate; Benzamide; calcium(2+); Cob(I)alamin; Cadmium; L-cysteinylglycine; Chloramphenicol; Choline; Choline sulfate; Citrate; Chloride; Carbon dioxide; Co2+; L-Carnitine; crotonobetaine; Cu2+; L-cysteine; Cytidine; Clonazepam; 2-deoxyadenosine; Deoxycytidine; Gemcitabine; 2,2-Difluorodeoxyuridine; Deoxyguanosine; Diacetyl; Deoxyinosine; 2-deoxy-D-ribose; Deoxyuridine; Ethanol; formaldehyde; Fe2+; Fe3+; Ferrichrome; Folate; Formate; D-Fructose; L-Fucose 1-phosphate; D-Glucose 6-phosphate; D-Galactose; galactitol; D-Glucosamine; gamma-butyrobetaine; D-glucose; D-gluconate; L-glutamine; L-glutamate; Glycine; Glycyl-L-asparagine; Glycyl-L-aspartate; glycine betaine; Glycerol; Glycerol 3-phosphate; Gly-Cys; Glycyl-L-glutamine; Glycyl-L-glutamate; Glycylleucine; Glycyl-L-methionine; Glycylphenylalanine; Glycylproline; Glycyl-L-tyrosine; proton; Water; Hydrogen sulfide; Hg2+; L-histidine; L-isoleucine; Inosine; Isoniazid; potassium; D-lactate; L-lactate; Lactose; L-leucine; L-lysine; L-malate; Maltose; Maltohexaose; maltotriose; D-Mannose; D-Mannose 6-phosphate; methanol; D-Methionine; L-methionine; L-methionyl-L-alanine; L-methionine-R-sulfoxide; L-Methionine Sulfoxide; magnesium; Mn2+; D-Mannitol; Menaquinone 7; Menaquinone 8; Sodium; Nicotinate; Nicotinamide; Nitrosochloramphenicol; Ammonium; nickel; Nitrite; Nitrate; Nitrazepam, Benzalin, Neozepam; O2; Ornithine; Lead; Protoheme; hydrogenphosphate; Pimelate; (R)-Pantothenate; Diphosphate; L-proline; Putrescine; R406; R788 (Fostamatinib); D-ribose; Riboflavin; Salicin; D-glucitol; D-serine; L-serine.

Boundary reactions, extracellular space, both ways: Siroheme; sulfate; Spermidine; Succinate; Sucrose; Thiamin; Thymidine; trimethylamine; Trimethylamine N-oxide; Trehalose; uracil; Urea; Uridine; L-valine; Xanthine; Zinc.

Genes: U1A_RS13915, U1A_RS14925, U1A_RS16895, U1A_RS18040, U1A_RS14405, U1A_RS04285, U1A_RS15895, U1A_RS16805, U1A_RS14020, U1A_RS10395, U1A_RS09930, U1A_RS12195, U1A_RS04880, U1A_RS14090, U1A_RS14095, U1A_RS18035, U1A_RS16340, U1A_RS16220, U1A_RS14930, U1A_RS10355, U1A_RS04290, U1A_RS04310, U1A_RS15890, U1A_RS04305, U1A_RS15490, U1A_RS05590, U1A_RS05560, U1A_RS05540, U1A_RS10745, U1A_RS16555, U1A_RS13970, U1A_RS05620, U1A_RS11050, U1A_RS05605, U1A_RS05570, U1A_RS05550, U1A_RS05535, U1A_RS16335, U1A_RS10715, U1A_RS05465, U1A_RS05515, U1A_RS05635, U1A_RS10670, U1A_RS05580, U1A_RS05610, U1A_RS13930, U1A_RS16500, U1A_RS04995, U1A_RS05510, U1A_RS10720, U1A_RS0103490, U1A_RS10560, U1A_RS05615, U1A_RS10425, U1A_RS16285, U1A_RS18010, U1A_RS05555, U1A_RS10710, U1A_RS05600, U1A_RS05625, U1A_RS09935, U1A_RS14840, U1A_RS05565, U1A_RS05495, U1A_RS16630, U1A_RS05505, U1A_RS17025, U1A_RS18020, U1A_RS13825, U1A_RS14435, U1A_RS13545, U1A_RS10520, U1A_RS12855, U1A_RS05470, U1A_RS05595, U1A_RS05630, U1A_RS16560, U1A_RS14520, U1A_RS04280, U1A_RS17170, U1A_RS16785, U1A_RS13490, U1A_RS16975, U1A_RS10660, U1A_RS18015, U1A_RS16800, U1A_RS16780, U1A_RS10750, U1A_RS14340, U1A_RS18755, U1A_RS16165, U1A_RS14835, U1A_RS05575, U1A_RS15400, U1A_RS16640, U1A_RS05585, U1A_RS04355, U1A_RS16710, U1A_RS09925, U1A_RS13540, U1A_RS04325, U1A_RS05545, U1A_RS14355, U1A_RS05500, U1A_RS14350, U1A_RS08025, U1A_RS15415, U1A_RS04275, U1A_RS10735, U1A_RS08020, U1A_RS14015, U1A_RS16215, U1A_RS10730, U1A_RS14485